SRR22360832_bin.28 (ParkinsonLab/Chicken_microbiome): (S)-propane-1,2-diol degradation
Organism: an organism or community that the file does not name
19 reactions and 4 genes.

1. Ethanol:NAD+ oxidoreductase (rxn00543_c0), EC 1.1.1.1
   NAD + Ethanol <=> H+ + NADH + Acetaldehyde  (cytosol)
   Genes: k141_157282_17524_15425

2. propanoyl-CoA:phosphate propanoyltransferase (rxn00670_c0), EC 2.3.1.222
   Phosphate + Propionyl-CoA <=> CoA + Propionyl phosphate  (cytosol)
   Genes: k141_94166_52717_51743

3. Glycerol:NAD+ oxidoreductase (rxn00763_c0), EC 1.1.1.1
   NAD + Glycerol <=> H+ + NADH + D-Glyceraldehyde  (cytosol)
   Genes: k141_153302_8563_7511 or k141_157282_17524_15425

4. Retinol:NAD+ oxidoreductase (rxn01530_c0), EC 1.1.1.1
   NAD + Retinol <=> H+ + NADH + Retinal  (cytosol)
   Genes: k141_157282_17524_15425

5. Propane-1,3-diol:NAD+ 1-oxidoreductase (rxn01710_c0), EC 1.1.1.1
   H+ + NADH + Propanal <=> NAD + Optal  (cytosol)
   Genes: k141_157282_17524_15425

6. Phenylethylalcohol:NAD+ oxidoreductase (rxn01902_c0), EC 1.1.1.1
   NAD + 2-phenylethanol <=> H+ + NADH + alpha-Tolualdehyde  (cytosol)
   Genes: k141_157282_17524_15425

7. ATP:branched-chain-fatty-acid 1-phosphotransferase (rxn02812_c0), EC 2.7.2.7, 2.7.2.1, 2.7.2.15, 2.7.2.14
   H+ + ATP + Isobutyrate <=> ADP + 2-Methylpropionyl phosphate  (cytosol)
   Genes: k141_94166_51716_50517

8. 4-Hydroxyphenylethanol:NAD+ oxidoreductase (rxn02996_c0), EC 1.1.1.1
   NAD + Tyrosol <=> H+ + NADH + 4-Hydroxyphenylacetaldehyde  (cytosol)
   Genes: k141_157282_17524_15425

9. rxn03282 (rxn03282_c0), EC 1.1.1.1
   NAD + 5beta-Cholestane-3alpha,7alpha,26-triol <=> H+ + NADH + 3alpha,7alpha-Dihydroxy-5beta-cholestan-26-al  (cytosol)
   Genes: k141_157282_17524_15425

10. 3,4-Dihydroxyphenylethyleneglycol:NAD+ oxidoreductase (rxn03333_c0), EC 1.1.1.1
   NAD + 3,4-Dihydroxyphenylethyleneglycol <=> H+ + NADH + 3,4-Dihydroxymandelaldehyde  (cytosol)
   Genes: k141_157282_17524_15425

11. 3-Methylbutanol:NAD(P) oxidoreductase (rxn03955_c0), EC 1.1.1.1
   NAD + Isoamyl alcohol <=> H+ + NADH + 3-Methylbutanal  (cytosol)
   Genes: k141_157282_17524_15425

12. 1-hydroxymethylnaphthalene:NAD+ oxidoreductase (rxn04726_c0), EC 1.1.1.1
   NAD + 1-Naphthalenemethanol <=> H+ + NADH + 1-Naphthaldehyde  (cytosol)
   Genes: k141_157282_17524_15425

13. (2-naphthyl)methanol:NAD+ oxidoreductase (rxn04736_c0), EC 1.1.1.1
   NAD + (2-Naphthyl)methanol <=> H+ + NADH + 2-Naphthaldehyde  (cytosol)
   Genes: k141_157282_17524_15425

14. Trichloroethanol:NAD+ oxidoreductase (rxn04908_c0), EC 1.1.1.1
   H+ + NADH + Chloral hydrate => H2O + NAD + Trichloroethanol  (cytosol)
   Genes: k141_157282_17524_15425

15. alcophosphamide:NAD+ oxidoreductase (rxn11809_c0), EC 1.1.1.1
   H+ + NADH + Aldophosphamide <=> NAD + Alcophosphamide  (cytosol)
   Genes: k141_157282_17524_15425

16. 2-phenyl-1,3-propanediol monocarbamate:NAD+ oxidoreductase (rxn11834_c0), EC 1.1.1.1
   NAD + 2-Phenyl-1,3-propanediol monocarbamate <=> H+ + NADH + 3-Carbamoyl-2-phenylpropionaldehyde  (cytosol)
   Genes: k141_157282_17524_15425

17. 4-hydroxy-5-phenyltetrahydro-1,3-oxazin-2-one:NAD+ oxidoreductase (rxn11838_c0), EC 1.1.1.1
   NAD + 4-Hydroxy-5-phenyltetrahydro-1,3-oxazin-2-one <=> H+ + NADH + 5-Phenyl-1,3-oxazinane-2,4-dione  (cytosol)
   Genes: k141_157282_17524_15425

18. trans-3-Chloro-2-propene-1-ol:NAD+ oxidoreductase (rxn14054_c0), EC 1.1.1.1
   NAD + trans-3-Chloro-2-propene-1-ol <=> H+ + NADH + 3-Chloroallyl aldehyde  (cytosol)
   Genes: k141_157282_17524_15425

19. cis-3-Chloro-2-propene-1-ol:NAD+ oxidoreductase (rxn14089_c0), EC 1.1.1.1
   NAD + cis-3-Chloro-2-propene-1-ol <=> H+ + NADH + cis-3-Chloroallyl aldehyde  (cytosol)
   Genes: k141_157282_17524_15425